Bile acid metabolism in Streptococcus agalactiae MRI Z1 035
Subsystem of AGORA2 Streptococcus agalactiae MRI Z1 035, a genome-scale metabolic model of Streptococcus agalactiae MRI Z1 035, version 2.01. It holds 3 reactions and 8 genes.

- Glycodeoxycholic Acid + H2O => deoxycholic acid + Glycine + H+ in the extracellular space. Glycodeoxycholate hydrolysis by bile salt hydrolase (EC 3.5.1.24), encoded by SAG0144_RS118320 or WP_001254339.1 or WP_001866146.1 or QOR44_RS00735 [WP_001231504.1] or SAG0144_RS118310 or WP_001001742.1 or QOR44_RS09060 [WP_000842268.1].
- 3alpha,7alpha,12alpha,24-Tetrahydroxy-5beta-cholestanoyl-CoA + NAD+ <=> 3alpha,7alpha,12alpha-trihydroxy-24-oxo-5beta-cholestan-26-oyl-CoA(4-) + H+ + NADH in the cytosol. rxn03289, encoded by SAG0144_RS121165.
- H2O + Taurodeoxycholic acid => deoxycholic acid + Taurine in the extracellular space. Taurodeoxycholate hydrolysis by bile salt hydrolase (EC 3.5.1.24), encoded by SAG0144_RS118310 or WP_001001742.1 or WP_001866146.1 or QOR44_RS00735 [WP_001231504.1] or QOR44_RS09060 [WP_000842268.1] or SAG0144_RS118320 or WP_001254339.1.